Lysine metabolism in Acinetobacter calcoaceticus NIPH 13
Subsystem of AGORA2 Acinetobacter calcoaceticus NIPH 13, a genome-scale metabolic model of Acinetobacter calcoaceticus NIPH 13, version 2.01. It holds 16 reactions and 25 genes.

1. 3-aminobutyryl-CoA ammonia-lyase (3ABUTCOAL), EC 4.3.1.14
   L-3-Aminobutyryl-CoA + proton -> crotonoyl-CoA(4-) + Ammonium  (cytosol)
   Genes: DY143_RS03015

2. Lysine biosynthesis AAA pathway 2/AcetylCoA to Lysine (ACCOALYS2)
   N2-Acetyl-L-aminoadipyl-delta-phosphate + Nicotinamide adenine dinucleotide phosphate - reduced -> N2-Acetyl-L-aminoadipate semialdehyde + Nicotinamide adenine dinucleotide phosphate + hydrogenphosphate  (cytosol)
   Genes: asd or F997_RS06345

3. Acetyl-L,L-diaminopimelate aminotransferase (ACEDIPIT), EC 2.6.1.-
   2-Oxoglutarate + N6-Acetyl-LL-2,6-diaminoheptanedioate <-> N Acetyl L 2 amino 6 oxopimelate + L-glutamate  (cytosol)
   Genes: 1217654.3.1487.peg

4. succinyldiaminopimelate transaminase (SDPTA), EC 2.6.1.17
   2-Oxoglutarate + N-Succinyl-LL-2,6-diaminoheptanedioate <-> L-glutamate + N-Succinyl-2-L-amino-6-oxoheptanedioate  (cytosol)
   Genes: 1217654.3.2383_9.peg

5. N2-(D-1-carboxylethyl)-L-lysine:NADP+ oxidoreductase (L-lysine-forming) (CELYSOR)
   Water + Lysopine + Nicotinamide adenine dinucleotide phosphate <-> proton + L-lysine + Nicotinamide adenine dinucleotide phosphate - reduced + Pyruvate  (cytosol)
   Genes: WP_004642066.1 or WP_003655064.1 or F997_RS07225 or F997_RS10115

6. Lysine 2,3-aminomutase (EC 5.4.3.2) (LYSAM)
   L-lysine <-> (3S)-3,6-Diaminohexanoate  (cytosol)
   Genes: F997_RS17020

7. Lysine racemase (LYSR)
   L-lysine <-> D-lysine  (cytosol)
   Genes: F997_RS05725 or F997_RS00815

8. 4-hydroxy-tetrahydrodipicolinate synthase (4HTHDS)
   L-Aspartate 4-semialdehyde + Pyruvate <-> 4-hydroxy-tetrahydrodipicolinate + Water + proton  (cytosol)
   Genes: 1217654.3.1031.peg or 1217654.3.1687.peg or 1217654.3.747.peg

9. 4-hydroxy-tetrahydrodipicolinate reductase (4HTHDR)
   4-hydroxy-tetrahydrodipicolinate + proton + Nicotinamide adenine dinucleotide - reduced <-> Water + Nicotinamide adenine dinucleotide + 2,3,4,5-Tetrahydrodipicolinate  (cytosol)
   Genes: 1217654.3.770.peg

10. tetrahydrodipicolinate succinylase (THDPS), EC 2.3.1.117
   Water + Succinyl-CoA + 2,3,4,5-Tetrahydrodipicolinate -> Coenzyme A + N-Succinyl-2-L-amino-6-oxoheptanedioate  (cytosol)
   Genes: 1217654.3.3495.peg

11. N-acetyl-L,L-diaminopimelate deacetylase (DAPDA), EC 3.5.1.47
   Water + N6-Acetyl-LL-2,6-diaminoheptanedioate <-> LL-2,6-Diaminoheptanedioate + Acetate  (cytosol)
   Genes: 1217654.3.3602_17.peg

12. diaminopimelate epimerase (DAPE), EC 5.1.1.7
   LL-2,6-Diaminoheptanedioate <-> meso-2,6-Diaminoheptanedioate  (cytosol)
   Genes: WP_003650169.1 or F997_RS18120

13. diaminopimelate decarboxylase (DAPDC), EC 4.1.1.20
   meso-2,6-Diaminoheptanedioate + proton -> Carbon dioxide + L-lysine  (cytosol)
   Genes: 1217654.3.1641_22.peg or 1217654.3.175_21.peg or 1217654.3.2314_22.peg

14. HMR 6975 (HMR_6975), EC 2.1.1.43
   S-Adenosyl-L-methionine + Peptidyl-L-lysine -> Protein N6-Methyl-L-Lysine + S-Adenosyl-L-homocysteine  (cytosol)
   Genes: F997_RS04400

15. S-Adenosyl-L-Methionine:Cytochrome-C-L-Lysine N6-Methyltransferase (HMR_6976), EC 2.1.1.43
   Protein N6-Methyl-L-Lysine + S-Adenosyl-L-methionine -> Protein N6,N6-dimethyl-L-lysine + S-Adenosyl-L-homocysteine  (cytosol)
   Genes: F997_RS04400

16. succinyl-diaminopimelate desuccinylase (SDPDS), EC 3.5.1.18
   Water + N-Succinyl-LL-2,6-diaminoheptanedioate -> LL-2,6-Diaminoheptanedioate + Succinate  (cytosol)
   Genes: 1217654.3.205.peg